Riboflavin metabolism in an organism or community that the file does not name
Subsystem of 1313.39228 (emmamglass/PATHGENN), a genome-scale metabolic model of an organism or community that the file does not name. It holds 10 reactions and 13 genes.
The model file names no subsystems; reactions are grouped by the subsystem or pathway that their identifiers have in BiGG, VMH, KEGG or MetaCyc, so a group may be only a fragment of its pathway.
Gene identifiers with a prefix, such as sjj:SPJ_0193, appear to be sequence matches in KEGG and can belong to other species.

reaction | equation | compartment | EC | gene rule | PMID
3,4-Dihydroxy-2-butanone 4-phosphate synthase | D-Ribulose5-phosphate => Formate + 3-4-dihydroxy-2-butanone4-phosphate + H+ | cytosol | 4.1.99.12 | sjj:SPJ_0193 | -
5-amino-6-(D-ribitylamino)uracil butanedionetransferase | 4--1-D-Ribitylamino-5-aminouracil + 3-4-dihydroxy-2-butanone4-phosphate => 2 H2O + Phosphate + H+ + 6-7-Dimethyl-8--1-D-ribityllumazine | cytosol | 2.5.1.78 | spn:SP_0175 | -
6,7-Dimethyl-8-(1-D-ribityl)lumazine:6,7-dimethyl-8-(1-D-ribityl) | 2 6-7-Dimethyl-8--1-D-ribityllumazine + H+ => 4--1-D-Ribitylamino-5-aminouracil + Riboflavin | cytosol | 2.5.1.9 | spn:SP_0177 | -
ATP:riboflavin 5'-phosphotransferase | ATP + Riboflavin <=> ADP + FMN | cytosol | 2.7.1.26 | sbr:SY1_23010 or spd:SPD_0994 | -
ATP:FMN adenylyltransferase | ATP + FMN => PPi + FAD | cytosol | 2.7.7.2 | sbr:SY1_23010 or spd:SPD_0994 | -
Fmn Hydrolase | H2O + FMN => Phosphate + H+ + Riboflavin | cytosol | 3.1.3.-, 3.1.3.102, 3.1.3.2 | ege:EM595_1046 or ssah:HSISS4_00894 | -
GTP 7,8-8,9-dihydrolase (diphosphate-forming) | 3 H2O + GTP => 2,5-Diamino-6-(5'-phosphoribosylamino)-4-pyrimidineone + PPi + Formate + 3 H+ | cytosol | 3.5.4.25 | sjj:SPJ_0193 | -
2,5-Diamino-6-hydroxy-4-(5-phosphoribosylamino)-pyrimidine 2-aminohydrolase | H2O + H+ + 2,5-Diamino-6-(5'-phosphoribosylamino)-4-pyrimidineone => 5-Amino-6--5-phosphoribosylaminouracil + NH3 | cytosol | 3.5.4.26 | spx:SPG_0169 | -
5-Amino-6-(5-Phosphoribitylamino)Uracil:Nadp+ 1'-Oxidoreductase | NADP + 5-Amino-6--5-phosphoribitylaminouracil <=> NADPH + H+ + 5-Amino-6--5-phosphoribosylaminouracil | cytosol | 1.1.1.193 | spx:SPG_0169 | -
5-amino-6-(5-phosphoribitylamino)uracil phosphatase | 5-Amino-6--5-phosphoribitylaminouracil + H2O => Phosphate + 4--1-D-Ribitylamino-5-aminouracil | cytosol | 3.1.3.-, 3.1.3.104 | bmet:BMMGA3_09445 or bay:RBAM_004270 or ege:EM595_1046 or snm:SP70585_0345 or ssah:HSISS4_00894 or pnp:IJ22_02920 or bsn:BSn5_13635 | -

Genes: sjj:SPJ_0193, spn:SP_0177, bmet:BMMGA3_09445, bay:RBAM_004270, ege:EM595_1046, snm:SP70585_0345, ssah:HSISS4_00894, pnp:IJ22_02920, bsn:BSn5_13635, sbr:SY1_23010, spd:SPD_0994, spx:SPG_0169, spn:SP_0175